One subsystem of Generated by homology with MetaCyc database (JunGeng/Microbiota-D3), a genome-scale metabolic model of Streptococcus thermophilus JIM 8232: 5 reactions and 5 genes.

- D-glyceraldehyde 3-phosphate + NAD+ + phosphate <-> 3-phospho-D-glyceroyl-phosphate + NADH + H+ in the system. glyceraldehyde-3-phosphate dehydrogenase;NAD-dependent glyceraldehyde-3-phosphate dehydrogenase;NAD+-dependent glyceraldehyde-3-phosphate dehydrogenase;glyceraldehyde 3-phosphate dehydrogenase (EC 1.2.1.12), encoded by WP_014621967.1.
- ATP + 3-phospho-D-glycerate <-> ADP + 3-phospho-D-glyceroyl-phosphate in the system. phosphoglycerate kinase;3-phosphoglycerate kinase (EC 2.7.2.3), encoded by WP_011681644.1.
- 2-phospho-D-glycerate <-> phosphoenolpyruvate + H2O in the system. enolase;phosphoglycerate enolase;phosphopyruvate hydratase (EC 4.2.1.11), encoded by WP_011680939.1.
- ADP + phosphoenolpyruvate + H+ -> ATP + pyruvate in the system. pyruvate kinase (EC 2.7.1.40), encoded by WP_014621699.1.
- D-glyceraldehyde 3-phosphate <-> glycerone phosphate in the system. triose phosphate isomerase;D-glyceraldehyde-3-phosphate aldose-ketose-isomerase;triosephosphate isomerase;triose-phosphate isomerase (EC 5.3.1.1), encoded by tpiA [WP_002946314.1].

Genes: WP_014621967.1, WP_011680939.1, tpiA, WP_011681644.1, WP_014621699.1

Subsystem: glycerol degradation to butanol